One subsystem of AGORA2 Bacteroides xylanisolvens SD CC 1b, a genome-scale metabolic model of Bacteroides xylanisolvens SD CC 1b, version 2.01: 13 reactions and 14 genes.

- D-Erythrose 4-phosphate + Water + Nicotinamide adenine dinucleotide <=> 4-Phospho-D-erythronate + 2 proton + Nicotinamide adenine dinucleotide - reduced in the cytosol. Erythrose 4-phosphate dehydrogenase (EC 1.2.1.72), encoded by 702447.3.3975.peg. MetaNetX MNXR1822.
- 4-Phospho-D-erythronate + Nicotinamide adenine dinucleotide <=> proton + Nicotinamide adenine dinucleotide - reduced + 2-Oxo-3-hydroxy-4-phosphobutanoate in the cytosol. Erythronate 4-phosphate (4per) dehydrogenase (EC 1.1.1.290), encoded by 702447.3.1899_4.peg or 702447.3.1955_4.peg or 702447.3.944_3.peg. MetaNetX MNXR4160.
- L-glutamate + 2-Oxo-3-hydroxy-4-phosphobutanoate <=> 2-Oxoglutarate + O-Phospho-4-hydroxy-L-threonine in the cytosol. O-Phospho-4-hydroxy-L-threonine:2-oxoglutarate aminotransferase (EC 2.6.1.52), encoded by 702447.3.1954.peg. MetaNetX MNXR32039.
- Water + O-Phospho-4-hydroxy-L-threonine => 4-Hydroxy-L-threonine + hydrogenphosphate in the cytosol. 4-Hydroxy-L-threonine synthase (EC 4.2.3.1), encoded by 702447.3.peg.4581. MetaNetX MNXR239.
- 1-deoxy-D-xylulose 5-phosphate + Nicotinamide adenine dinucleotide + O-Phospho-4-hydroxy-L-threonine => Carbon dioxide + 2 Water + proton + Nicotinamide adenine dinucleotide - reduced + Pyridoxine 5-phosphate + hydrogenphosphate in the cytosol. Pyridoxine 5-phosphate synthase (EC 2.6.99.2), encoded by 702447.3.peg.1023.
- O2 + Pyridoxine 5-phosphate => Hydrogen peroxide + Pyridoxal 5-phosphate in the cytosol. Pyridoxine 5-Phosphate Oxidase (EC 1.4.3.5), encoded by 702447.3.2789.peg or 702447.3.4077.peg. MetaNetX MNXR4138.
- Nicotinamide adenine dinucleotide + Pyridoxine 5-phosphate => proton + Nicotinamide adenine dinucleotide - reduced + Pyridoxal 5-phosphate in the cytosol. pyridoxine 5-phosphate oxidase (anaerboic (EC 1.4.3.5), encoded by 702447.3.peg.2789.
- Nicotinamide adenine dinucleotide + O-Phospho-4-hydroxy-L-threonine <=> 2-Amino-3-oxo-4-phosphonooxybutyrate + proton + Nicotinamide adenine dinucleotide - reduced in the cytosol. NAD-dependent threonine 4-phosphate dehydrogenase (EC 1.1.1.262), encoded by 702447.3.1535_6.peg. MetaNetX MNXR85368.
- 3-Amino-2-oxopropyl phosphate + 1-deoxy-D-xylulose 5-phosphate => 2 Water + proton + Pyridoxine 5-phosphate + hydrogenphosphate in the cytosol. pyridoxine 5-phosphate synthase (EC 2.6.99.2), encoded by 702447.3.1023.peg. MetaNetX MNXR8716.
- ATP + Pyridoxamine => ADP + proton + Pyridoxamine 5-phosphate in the cytosol. Pyridoxamine Kinase (EC 2.7.1.35), encoded by 702447.3.peg.1479. Rhea 25107; KEGG R02493; MetaNetX MNXR103357.
- Water + O2 + Pyridoxamine 5-phosphate => Hydrogen peroxide + Ammonium + Pyridoxal 5-phosphate in the cytosol. Pyridoxamine 5-Phosphate Oxidase (EC 1.4.3.5), encoded by 702447.3.peg.2789. MetaNetX MNXR84084.
- ATP + Pyridoxal => ADP + proton + Pyridoxal 5-phosphate in the cytosol. Pyridoxal Kinase (EC 2.7.1.35), encoded by 702447.3.1479_11.peg. Rhea 10227; KEGG R00174; MetaNetX MNXR103361.
- ATP + Pyridoxine => ADP + proton + Pyridoxine 5-phosphate in the cytosol. Pyridoxine Kinase (EC 2.7.1.35), encoded by 702447.3.peg.1479. Rhea 25111; KEGG R01909; MetaNetX MNXR103362.

Genes: 702447.3.peg.4581, 702447.3.3975.peg, 702447.3.1954.peg, 702447.3.2789.peg, 702447.3.4077.peg, 702447.3.peg.2789, 702447.3.peg.1023, 702447.3.1023.peg, 702447.3.1899_4.peg, 702447.3.1955_4.peg, 702447.3.944_3.peg, 702447.3.1535_6.peg, 702447.3.peg.1479, 702447.3.1479_11.peg

Subsystem: Vitamin B6 metabolism